Cell Envelope Biosynthesis in an organism or community that the file does not name
Subsystem of SRR9205582.asm1 (Gibbons-Lab/2021_microbiome_course_data), a genome-scale metabolic model of an organism or community that the file does not name. It holds 43 reactions and 25 genes.
The model file names no subsystems; reactions are grouped by the subsystem or pathway that their identifiers have in BiGG, VMH, KEGG or MetaCyc, so a group may be only a fragment of its pathway.

reaction | equation | compartment | EC | gene rule | PMID
3HAD80: 3-hydroxyacyl-[acyl-carrier-protein] dehydratase (n-C8:0) | (R)-3-Hydroxyoctanoyl-[acyl-carrier protein] -> H2O + Trans-Oct-2-enoyl-[acyl-carrier protein] | cytosol | 2.3.1.-, 2.3.1.85, 2.3.1.86, 4.2.1.58, 4.2.1.59, 4.2.1.61 | k141_707_134 | -
EAR80x: Enoyl-[acyl-carrier-protein] reductase (NADH) (n-C8:0) | H+ + NADH + Trans-Oct-2-enoyl-[acyl-carrier protein] -> NAD+ + Octanoyl-ACP (n-C8:0ACP) | cytosol | 2.3.1.- | k141_1558_80 | -
FA80ACPHi: Fatty-acyl-ACP hydrolase | H2O + Octanoyl-ACP (n-C8:0ACP) -> Acyl carrier protein + H+ + Octanoate (n-C8:0) | cytosol | 3.1.2.21 | - | -
AACPS2: Acyl-[acyl-carrier-protein] synthetase  (n-C14:1) | Acyl carrier protein + ATP + Tetradecenoate (n-C14:1) -> AMP + Diphosphate + Cis-tetradec-7-enoyl-[acyl-carrier protein] (n-C14:1) | cytosol | 6.2.1.20 | k141_1558_3 or (k141_126_5 and k141_1558_3) | -
AACPS4: Acyl-[acyl-carrier-protein] synthetase  (n-C16:1) | Acyl carrier protein + ATP + Hexadecenoate (n-C16:1) -> AMP + Cis-hexadec-9-enoyl-[acyl-carrier protein] (n-C16:1) + Diphosphate | cytosol | - | k141_1558_3 or (k141_126_5 and k141_1558_3) | -
AACPS7: Acyl-[acyl-carrier-protein] synthetase  (n-C12:0) | Acyl carrier protein + ATP + Dodecanoate (n-C12:0) -> AMP + Dodecanoyl-ACP (n-C12:0ACP) + Diphosphate | cytosol | 6.2.1. | k141_1558_3 or (k141_126_5 and k141_1558_3) | -
AACPS9: Acyl-[acyl-carrier-protein] synthetase  (n-C8:0) | Acyl carrier protein + ATP + Octanoate (n-C8:0) -> AMP + Octanoyl-ACP (n-C8:0ACP) + Diphosphate | cytosol | 6.2.1. | k141_1558_3 or (k141_126_5 and k141_1558_3) | -
EAR80y: Enoyl-[acyl-carrier-protein] reductase (NADPH) (n-C8:0) | H+ + NADPH + Trans-Oct-2-enoyl-[acyl-carrier protein] -> NADP+ + Octanoyl-ACP (n-C8:0ACP) | cytosol | 2.3.1.86 | k141_1558_80 | -
ALAALAr: D-alanine-D-alanine ligase (reversible) | 2 D-Alanine + ATP <-> ADP + D-Alanyl-D-alanine + H+ + Phosphate | cytosol | 6.3.2.4 | k141_619_84 | -
UGMDDS: UDP-N-acetylmuramoyl-L-alanyl-D-glutamyl-meso-2,6-diaminopimeloyl-D-alanyl-D-alanine synthetase | D-Alanyl-D-alanine + ATP + UDP-N-acetylmuramoyl-L-alanyl-D-gamma-glutamyl-meso-2,6-diaminopimelate -> ADP + H+ + Phosphate + UDP-N-acetylmuramoyl-L-alanyl-D-glutamyl-meso-2,6-diaminopimeloyl-D-alanyl-D-alanine | cytosol | 6.3.2.10 | k141_619_77 | -
PAPPT3: Phospho-N-acetylmuramoyl-pentapeptide-transferase (meso-2,6-diaminopimelate) | Undecaprenyl phosphate + UDP-N-acetylmuramoyl-L-alanyl-D-glutamyl-meso-2,6-diaminopimeloyl-D-alanyl-D-alanine -> Undecaprenyl-diphospho-N-acetylmuramoyl-L-alanyl-D-glutamyl-meso-2,6-diaminopimeloyl-D-alanyl-D-alanine + UMP | cytosol | 2.7.8.13 | k141_619_78 | -
UAGPT3: UDP-N-acetylglucosamine-N-acetylmuramyl-(pentapeptide)pyrophosphoryl-undecaprenol N-acetylglucosamine transferase | UDP-N-acetyl-D-glucosamine + Undecaprenyl-diphospho-N-acetylmuramoyl-L-alanyl-D-glutamyl-meso-2,6-diaminopimeloyl-D-alanyl-D-alanine -> H+ + Undecaprenyl-diphospho-N-acetylmuramoyl-(N-acetylglucosamine)-L-ala-D-glu-meso-2,6-diaminopimeloyl-D-ala-D-ala + UDP | cytosol | 2.4.1.227 | k141_619_82 | -
FACOAL120t2pp: Fatty-acid-CoA ligase (dodecanoate transport via vectoral Co-A coupling) | ATP [cytosol] + CoA [cytosol] + Dodecanoate (n-C12:0) [periplasm] + H+ [periplasm] -> AMP [cytosol] + Dodecanoyl-CoA (n-C12:0CoA) [cytosol] + H+ [cytosol] + Diphosphate [cytosol] | several | - | k141_1558_3 or k141_497_1 | -
FACOAE120: Fatty-acid-CoA thioesterase (dodecanoate) | Dodecanoyl-CoA (n-C12:0CoA) + H2O -> CoA + Dodecanoate (n-C12:0) + H+ | cytosol | 3.1.2.2 | - | -
FACOAL140t2pp: Fatty-acid-CoA ligase (tetradecanoate transport via vectoral Co-A coupling) | ATP [cytosol] + CoA [cytosol] + H+ [periplasm] + Tetradecanoate (n-C14:0) [periplasm] -> AMP [cytosol] + H+ [cytosol] + Diphosphate [cytosol] + Tetradecanoyl-CoA (n-C14:0CoA) [cytosol] | several | - | k141_1558_3 or k141_497_1 | -
FACOAE140: Fatty-acid-CoA thioesterase (tetradecanoate) | H2O + Tetradecanoyl-CoA (n-C14:0CoA) -> CoA + H+ + Tetradecanoate (n-C14:0) | cytosol | 3.1.2.2 | - | -
FACOAL141t2pp: Fatty-acid-CoA ligase (tetradecenoate transport via vectoral Co-A coupling) | ATP [cytosol] + CoA [cytosol] + H+ [periplasm] + Tetradecenoate (n-C14:1) [periplasm] -> AMP [cytosol] + H+ [cytosol] + Diphosphate [cytosol] + Tetradecenoyl-CoA (n-C14:1CoA) [cytosol] | several | - | k141_1558_3 or k141_497_1 | -
FACOAE141: Fatty-acid-CoA thioesterase (tetradecenoate) | H2O + Tetradecenoyl-CoA (n-C14:1CoA) -> CoA + H+ + Tetradecenoate (n-C14:1) | cytosol | - | - | -
FACOAL160t2pp: Fatty-acid-CoA ligase (hexadecanoate transport via vectoral Co-A coupling) | ATP [cytosol] + CoA [cytosol] + H+ [periplasm] + Hexadecanoate (n-C16:0) [periplasm] -> AMP [cytosol] + H+ [cytosol] + Palmitoyl-CoA (n-C16:0CoA) [cytosol] + Diphosphate [cytosol] | several | - | k141_1558_3 or k141_497_1 | -
FACOAE160: Fatty-acid-CoA thioesterase (hexadecanoate) | H2O + Palmitoyl-CoA (n-C16:0CoA) -> CoA + H+ + Hexadecanoate (n-C16:0) | cytosol | 3.1.2.2, 3.1.2.22 | - | -
FACOAL161t2pp: Fatty-acid-CoA ligase (hexadecenoate transport via vectoral Co-A coupling) | ATP [cytosol] + CoA [cytosol] + H+ [periplasm] + Hexadecenoate (n-C16:1) [periplasm] -> AMP [cytosol] + H+ [cytosol] + Hexadecenoyl-CoA (n-C16:1CoA) [cytosol] + Diphosphate [cytosol] | several | - | k141_1558_3 or k141_497_1 | -
FACOAE161: Fatty-acid-CoA thioesterase (hexadecenoate) | H2O + Hexadecenoyl-CoA (n-C16:1CoA) -> CoA + H+ + Hexadecenoate (n-C16:1) | cytosol | - | - | -
FACOAL180t2pp: Fatty-acid-CoA ligase (octadecanoate transport via vectoral Co-A coupling) | ATP [cytosol] + CoA [cytosol] + H+ [periplasm] + Octadecanoate (n-C18:0) [periplasm] -> AMP [cytosol] + H+ [cytosol] + Diphosphate [cytosol] + Stearoyl-CoA (n-C18:0CoA) [cytosol] | several | - | k141_1558_3 or k141_497_1 | -
FACOAE180: Fatty-acid-CoA thioesterase (octadecanoate) | H2O + Stearoyl-CoA (n-C18:0CoA) -> CoA + H+ + Octadecanoate (n-C18:0) | cytosol | 3.1.2.2 | - | -
FACOAL181t2pp: Fatty-acid-CoA ligase (octadecenoate transport via vectoral Co-A coupling) | ATP [cytosol] + CoA [cytosol] + H+ [periplasm] + Octadecenoate (n-C18:1) [periplasm] -> AMP [cytosol] + H+ [cytosol] + Octadecenoyl-CoA (n-C18:1CoA) [cytosol] + Diphosphate [cytosol] | several | - | k141_1558_3 or k141_497_1 | -
FACOAE181: Fatty-acid-CoA thioesterase (octadecenoate) | H2O + Octadecenoyl-CoA (n-C18:1CoA) -> CoA + H+ + Octadecenoate (n-C18:1) | cytosol | - | - | -
FACOAL60t2pp: Fatty-acid-CoA ligase (hexanoate transport via vectoral Co-A coupling) | ATP [cytosol] + CoA [cytosol] + H+ [periplasm] + Hexanoate (n-C6:0) [periplasm] -> AMP [cytosol] + H+ [cytosol] + Hexanoyl-CoA (n-C6:0CoA) [cytosol] + Diphosphate [cytosol] | several | - | k141_1558_3 or k141_497_1 | -
FACOAE60: Fatty-acid-CoA thioesterase (hexanoate) | H2O + Hexanoyl-CoA (n-C6:0CoA) -> CoA + H+ + Hexanoate (n-C6:0) | cytosol | - | - | -
G1PACT: Glucosamine-1-phosphate N-acetyltransferase | Acetyl-CoA + D-Glucosamine 1-phosphate -> N-Acetyl-D-glucosamine 1-phosphate + CoA + H+ | cytosol | 2.3.1.157, 2.3.1.4 | k141_1485_30 or k141_814_210 | -
UAGDP: UDP-N-acetylglucosamine diphosphorylase | N-Acetyl-D-glucosamine 1-phosphate + H+ + UTP -> Diphosphate + UDP-N-acetyl-D-glucosamine | cytosol | 2.7.7.23 | k141_1485_30 or k141_814_210 | -
UAGCVT: UDP-N-acetylglucosamine 1-carboxyvinyltransferase | Phosphoenolpyruvate + UDP-N-acetyl-D-glucosamine -> Phosphate + UDP-N-acetyl-3-O-(1-carboxyvinyl)-D-glucosamine | cytosol | 2.5.1.7 | k141_707_115 | -
UAPGR: UDP-N-acetylenolpyruvoylglucosamine reductase | H+ + NADPH + UDP-N-acetyl-3-O-(1-carboxyvinyl)-D-glucosamine -> NADP+ + UDP-N-acetylmuramate | cytosol | 1.3.1.98 | k141_1558_257 or k141_619_83 | -
UAMAS: UDP-N-acetylmuramoyl-L-alanine synthetase | L-Alanine + ATP + UDP-N-acetylmuramate -> ADP + H+ + Phosphate + UDP-N-acetylmuramoyl-L-alanine | cytosol | 6.3.2.8 | k141_619_105 or k141_619_83 | -
UAMAGS: UDP-N-acetylmuramoyl-L-alanyl-D-glutamate synthetase | ATP + D-Glutamate + UDP-N-acetylmuramoyl-L-alanine -> ADP + H+ + Phosphate + UDP-N-acetylmuramoyl-L-alanyl-D-glutamate | cytosol | 6.3.2.9 | k141_619_79 | -
UAAGDS: UDP-N-acetylmuramoyl-L-alanyl-D-glutamyl-meso-2,6-diaminopimelate synthetase | Meso-2,6-Diaminoheptanedioate + ATP + UDP-N-acetylmuramoyl-L-alanyl-D-glutamate -> ADP + H+ + Phosphate + UDP-N-acetylmuramoyl-L-alanyl-D-gamma-glutamyl-meso-2,6-diaminopimelate | cytosol | 6.3.2.13 | k141_619_76 | -
GALUi: UTP-glucose-1-phosphate uridylyltransferase (irreversible) | D-Glucose 1-phosphate + H+ + UTP -> Diphosphate + UDPglucose | cytosol | 2.7.7.64, 2.7.7.9 | k141_1260_2 or k141_707_135 or k141_985_38 | -
GF6PTA: Glutamine-fructose-6-phosphate transaminase | D-Fructose 6-phosphate + L-Glutamine -> D-Glucosamine 6-phosphate + L-Glutamate | cytosol | 2.6.1.16 | k141_1305_2 | -
PGAMT: Phosphoglucosamine mutase | D-Glucosamine 1-phosphate <-> D-Glucosamine 6-phosphate | cytosol | 5.4.2.10 | k141_1657_173 | -
MAN1PT2: Mannose-1-phosphate guanylyltransferase (GDP) | GDP + H+ + D-Mannose 1-phosphate -> GDP-D-mannose + Phosphate | cytosol | 2.7.7.22 | k141_381_53 or k141_707_135 | -
GDPMNH: GDP-mannose mannosyl hydrolase | GDP-D-mannose + H2O -> GDP + H+ + D-Mannose | cytosol | - | - | -
MI1PP: Myo-inositol 1-phosphatase | H2O + 1D-myo-Inositol 1-phosphate -> Myo-Inositol + Phosphate | cytosol | 3.1.3.25 | k141_1095_43 | -
UDCPDP: Undecaprenyl-diphosphatase | H2O + Undecaprenyl diphosphate -> H+ + Phosphate + Undecaprenyl phosphate | cytosol | - | k141_707_109 | -
UDCPDPex: Undecaprenyl-diphosphatase (periplasm) | H2O + Undecaprenyl diphosphate -> H+ + Phosphate + Undecaprenyl phosphate | extracellular space | - | k141_707_109 | -